Starch and sucrose metabolism in Parcubacteria group bacterium GW2011_GWC1_45_9
Subsystem of 1618916.0 (lanl/friendlyNets), a genome-scale metabolic model of Parcubacteria group bacterium GW2011_GWC1_45_9. It holds 3 reactions and 1 gene.
The model file names no subsystems; reactions are grouped by the subsystem or pathway that their identifiers have in BiGG, VMH, KEGG or MetaCyc, so a group may be only a fragment of its pathway.

1. Maltodextrin glucosidase (maltotriose) (rxn05746_c0), EC 2.4.1.8, 3.2.1.20
   Amylotriose + H2O ⇌ D-Glucose + Maltose  (cytosol)
   Genes: MBI4127458.1

2. maltose glucohydrolase (rxn00022_c0), EC 3.2.1.20
   H2O + Maltose → 2 D-Glucose  (cytosol)
   Genes: MBI4127458.1

3. sucrose:phosphate alpha-D-glucosyltransferase (rxn00577_c0), EC 2.4.1.7
   Sucrose + Phosphate → D-Fructose + Glucose-1-phosphate  (cytosol)